Histidine metabolism in Sulfurimonas autotrophica (strain ATCC BAA-671 / DSM 16294 / JCM 11897 / OK10)
Subsystem of Path2Models BMID000000141804, a genome-scale metabolic model of Sulfurimonas autotrophica (strain ATCC BAA-671 / DSM 16294 / JCM 11897 / OK10). It holds 10 reactions and 18 genes.
The model assigns no subsystems; reactions are grouped by the KEGG pathway of their KEGG reaction, so a group may be only a fragment of its pathway. Arrows are two-way because the pipeline did not curate directions.

- ATP + 5-phosphoribosyl diphosphate <-> diphosphate(3-) + 1-(5-phospho-D-ribosyl)-ATP in the intracellular. 1-(5-phospho-D-ribosyl)-ATP:diphosphate phospho-alpha-D-ribosyl-transferase (EC 2.4.2.17), encoded by Saut_0955 or MetaCyc_GH0V_985_MONOMER.
- H(+) + diphosphate(3-) + 1-(5-phosphoribosyl)-5'-AMP <-> 1-(5-phospho-D-ribosyl)-ATP + H2O in the intracellular. Phosphoribosyl-ATP pyrophosphohydrolase (EC 3.6.1.31), encoded by Saut_1860 or MetaCyc_GH0V_1908_MONOMER.
- 3-(imidazol-4-yl)-2-oxopropyl phosphate(2-) + L-glutamate <-> L-histidinol phosphate(1-) + 2-oxoglutarate in the intracellular. 5-Amino-2-oxopentanoate:2-oxoglutarate aminotransferase (EC 2.6.1.9), encoded by Saut_1648 or MetaCyc_GH0V_1688_MONOMER.
- L-histidinol(1+) + phosphate <-> L-histidinol phosphate(1-) + H2O in the intracellular. L-Histidinol-phosphate phosphohydrolase (EC 3.1.3.15), encoded by Saut_1811 or MetaCyc_GH0V_1859_MONOMER.
- 3-(imidazol-4-yl)-2-oxopropyl phosphate(2-) + H2O <-> D-erythro-1-(imidazol-4-yl)glycerol 3-phosphate(2-) in the intracellular. D-erythro-1-(Imidazol-4-yl)glycerol 3-phosphate hydro-lyase (EC 4.2.1.19), encoded by Saut_1149 or MetaCyc_GH0V_1184_MONOMER.
- H(+) + D-erythro-1-(imidazol-4-yl)glycerol 3-phosphate(2-) + 5-amino-1-(5-phospho-D-ribosyl)imidazole-4-carboxamide(2-) + L-glutamate <-> 5-[(5-phospho-1-deoxy-D-ribulos-1-ylimino)methylamino]-1-(5-phospho-D-ribosyl)imidazole-4-carboxamide + L-glutamine zwitterion in the intracellular. R04558 (EC 2.4.2.-, 4.1.3.-), encoded by Saut_2150 or Saut_1735 or MetaCyc_GH0V_1776_MONOMER or MetaCyc_GH0V_2206_MONOMER.
- 1-(5-phospho-D-ribosyl)-5-[(5-phospho-D-ribosylamino)methylideneamino]imidazole-4-carboxamide(4-) <-> 5-[(5-phospho-1-deoxy-D-ribulos-1-ylimino)methylamino]-1-(5-phospho-D-ribosyl)imidazole-4-carboxamide in the intracellular. N-(5'-Phospho-D-ribosylformimino)-5-amino-1- (5''-phospho-D-ribosyl)-4-imidazolecarboxamide ketol-isomerase (EC 5.3.1.16), encoded by Saut_1734 or MetaCyc_GH0V_1775_MONOMER.
- 1-(5-phospho-D-ribosyl)-5-[(5-phospho-D-ribosylamino)methylideneamino]imidazole-4-carboxamide(4-) <-> 1-(5-phosphoribosyl)-5'-AMP + H2O in the intracellular. 1-(5-phospho-D-ribosyl)-AMP 1,6-hydrolase (EC 3.5.4.19), encoded by Saut_1860 or MetaCyc_GH0V_1908_MONOMER.
- H2O + L-histidinal + NAD(+) <-> 2 H(+) + NADH(2-) + L-histidine zwitterion in the intracellular. L-histidinal:NAD+ oxidoreductase (EC 1.1.1.23), encoded by Saut_1625 or MetaCyc_GH0V_1665_MONOMER.
- H(+) + NADH(2-) + L-histidinal <-> L-histidinol(1+) + NAD(+) in the intracellular. L-Histidinol:NAD+ oxidoreductase (EC 1.1.1.23), encoded by Saut_1625 or MetaCyc_GH0V_1665_MONOMER.

Genes: Saut_0955, MetaCyc_GH0V_985_MONOMER, Saut_1625, MetaCyc_GH0V_1665_MONOMER, Saut_1811, MetaCyc_GH0V_1859_MONOMER, Saut_1648, MetaCyc_GH0V_1688_MONOMER, Saut_1149, MetaCyc_GH0V_1184_MONOMER, Saut_1734, MetaCyc_GH0V_1775_MONOMER, Saut_1860, MetaCyc_GH0V_1908_MONOMER, Saut_2150, Saut_1735, MetaCyc_GH0V_1776_MONOMER, MetaCyc_GH0V_2206_MONOMER